Exchange and demand reactions in Limosilactobacillus reuteri
Subsystem of Lactobacillus reuteri strain KLR2006 (Tjmoutinho/Lactobacillus), a genome-scale metabolic model of Limosilactobacillus reuteri. It holds 82 reactions.

Boundary reactions, extracellular, both ways: H+; L-methionine R-oxide; Pb; Glycine; Salicin; Cd2+; GLUM; D-Fructose; H2O; L-Glutamate; Na+; Cu2+; L-Arabinose; D-Mannitol; GLCN; NH3; L-Arginine; Ornithine; Fe2+; Maltose; Glycerol; Phosphate; L-Methionine; Zn2+; D-Glucose; Sucrose; Dulcose; D-Serine; L-Serine; Xylose; D-Methionine; N-Acetyl-D-glucosamine; Ursin; XAN; Riboflavin; Sorbitol; D-Alanine; Galactose; Mg; L-Malate; D-Mannose; L-Lysine; fe3; Mn2+; Co2+; L-Methionine S-oxide; Cl-; 2-Oxoglutarate; Hg2+; TRHL; HYXN; BIOT; O2; Uracil; L-Glutamine; K+; Thiamin; CELB; CO2; Dephospho-CoA; Sulfate; 4-Hydroxybenzoate; L-Leucine; Menaquinone 7; Ala-Leu; Heme; Spermidine; L-Cysteine; Oxidized glutathione; L-Tryptophan; ocdca; Folate; L-Isoleucine; Guanosine; Ca2+; L-Phenylalanine; L-Tyrosine; L-Histidine; NADP; CoA; L-Valine.

Boundary reactions, cytosol, both ways: Biomass.